Drug metabolism in Escherichia coli 10 0821 (part 1 of 2)
Subsystem of AGORA2 Escherichia coli 10 0821, a genome-scale metabolic model of Escherichia coli 10 0821, version 2.01. It holds 184 reactions and 5 genes.

1. 1-hydroxy S-ibuprofen beta-glucuronidase (1HIBUP_S_GLCAASE)
   1-hydroxy S-ibuprofen-glucuronide + H2O => 1-hydroxy S-ibuprofen + D-glucuronate + H+  (cytosol)
   Genes: 1005469.3.2263_56.peg or 1005469.3.2264_56.peg

2. 1-OH-midazolam-glucuronide beta-glucuronidase (1HMDGLUC_GLCAASE)
   1-OH-midazolam-glucuronide + H2O => 1-OH-midazolam + D-glucuronate  (cytosol)
   Genes: 1005469.3.2263_56.peg or 1005469.3.2264_56.peg

3. 2-hydroxy-atorvastatin-acyl-glucuronide beta-glucuronidase (2HATVACIDGLUC_GLCAASE)
   2-hydroxy-atorvastatin-acyl-glucuronide + H2O => 2-hydroxy-atorvastatin-acid / ortho-hydroxy-atorvastatin acid + D-glucuronate + H+  (cytosol)
   Genes: 1005469.3.2263_56.peg or 1005469.3.2264_56.peg

4. 2-hydroxy-atorvastatin-lactone-glucuronide beta-glucuronidase (2HATVLACGLUC_GLCAASE)
   2-hydroxy-atorvastatin-lactone-glucuronide + H2O => 2-hydroxy-atorvastatin-lactone / ortho-hydroxy-atorvastatin lactone + D-glucuronate  (cytosol)
   Genes: 1005469.3.2263_56.peg or 1005469.3.2264_56.peg

5. 2-hydroxy-S-ibuprofen beta-glucuronidase (2HIBUP_S_GLCAASE)
   2-hydroxy S-ibuprofen-glucuronide + H2O => 2-hydroxy-S-ibuprofen + D-glucuronate + H+  (cytosol)
   Genes: 1005469.3.2263_56.peg or 1005469.3.2264_56.peg

6. 2-Hydroxy Carbamazepine Glucuronide beta-glucuronidase (2OH_CBZ_GLC_GLCAASE)
   2-Hydroxy Carbamazepine Glucuronide + H2O => 2-Hydroxycarbamazepine + D-glucuronate  (cytosol)
   Genes: 1005469.3.2263_56.peg or 1005469.3.2264_56.peg

7. 2-Hydroxymetronidazole Glucuronide beta-glucuronidase (2OH_MTZ_GLC_GLCAASE)
   2-Hydroxymetronidazole Glucuronide + H2O => 2-Hydroxymetronidazole + D-glucuronate  (cytosol)
   Genes: 1005469.3.2263_56.peg or 1005469.3.2264_56.peg

8. 3-hydroxy S-ibuprofen beta-glucuronidase (3HIBUP_S_GLCAASE)
   3-hydroxy S-ibuprofen-glucuronide + H2O => 3-hydroxy S-ibuprofen + D-glucuronate + H+  (cytosol)
   Genes: 1005469.3.2263_56.peg or 1005469.3.2264_56.peg

9. 3-Hydroxy Carbamazepine Glucuronide beta-glucuronidase (3OH_CBZ_GLC_GLCAASE)
   3-Hydroxy Carbamazepine Glucuronide + H2O => 3-Hydroxycarbamazepine + D-glucuronate  (cytosol)
   Genes: 1005469.3.2263_56.peg or 1005469.3.2264_56.peg

10. 3-Hydroxydesloratadine Glucuronide beta-glucuronidase (3OH_DLOR_GLC_GLCAASE)
   3-Hydroxydesloratadine Glucuronide + H2O => 3-Hydroxydesloratadine + D-glucuronate  (cytosol)
   Genes: 1005469.3.2263_56.peg or 1005469.3.2264_56.peg

11. 3-Hydroxy N-Desethylamiodarone Glucuronide (3-Hydroxy_MDEA_Glc) (M15) beta-glucuronidase (3OH_MDEA_GLC_GLCAASE)
   3-Hydroxy N-Desethylamiodarone Glucuronide (3-Hydroxy_MDEA_Glc) (M15) + H2O => 3-Hydroxy N-Desethylamiodarone (3-Hydroxy_MDEA) (M8) + D-glucuronate  (cytosol)
   Genes: 1005469.3.2263_56.peg or 1005469.3.2264_56.peg

12. 3-Hydroxymorphinan O-Glucuronide beta-glucuronidase (3OH_MXN_GLC_GLCAASE)
   3-Hydroxymorphinan O-Glucuronide + H2O => 3-Hydroxymorphinan + D-glucuronate  (cytosol)
   Genes: 1005469.3.2263_56.peg or 1005469.3.2264_56.peg

13. 4-Dehydroxytempol 1-O-Glucuronide beta-glucuronidase (4DH_TPNO_1GLC_GLCAASE)
   4-Dehydroxytempol 1-O-Glucuronide + H2O => 4-Dehydroxytempol + D-glucuronate + H+  (cytosol)
   Genes: 1005469.3.2263_56.peg or 1005469.3.2264_56.peg

14. 4-OH-midazolam-glucuronide beta-glucuronidase (4HMDGLUC_GLCAASE)
   4-OH-midazolam-glucuronide + H2O => 4-OH-midazolam + D-glucuronate  (cytosol)
   Genes: 1005469.3.2263_56.peg or 1005469.3.2264_56.peg

15. 4-Hydroxydiclofenac Glucuronide beta-glucuronidase (4OH_DCF_GLC_GLCAASE)
   4-Hydroxydiclofenac Glucuronide + H2O => 4-Hydroxydiclofenac + D-glucuronate + H+  (cytosol)
   Genes: 1005469.3.2263_56.peg or 1005469.3.2264_56.peg

16. 4-Hydroxybenzyl Ketoprofen Glucuronide beta-glucuronidase (4OH_KP_GLC_GLCAASE)
   4-Hydroxybenzyl Ketoprofen Glucuronide + H2O => 4-Hydroxybenzyl Ketoprofen + D-glucuronate + H+  (cytosol)
   Genes: 1005469.3.2263_56.peg or 1005469.3.2264_56.peg

17. 4-Hydroxy Levamisole Glucuronide beta-glucuronidase (4OH_LEVOLE_GLC_GLCAASE)
   4-Hydroxy Levamisole Glucuronide + H2O => 4-Hydroxy Levamisole (M1) + D-glucuronate  (cytosol)
   Genes: 1005469.3.2263_56.peg or 1005469.3.2264_56.peg

18. 4-Hydroxymethamphetamine Glucuronide beta-glucuronidase (4OH_METH_GLC_GLCAASE)
   4-Hydroxymethamphetamine Glucuronide + H2O => 4-Hydroxymethamphetamine + D-glucuronate + H+  (cytosol)
   Genes: 1005469.3.2263_56.peg or 1005469.3.2264_56.peg

19. 4-Hydroxypropranolol Glucuronide beta-glucuronidase (4OH_PROPL_GLC_GLCAASE)
   4-Hydroxypropranolol Glucuronide + H2O => 4-Hydroxypropanolol + D-glucuronate  (cytosol)
   Genes: 1005469.3.2263_56.peg or 1005469.3.2264_56.peg

20. 4-Hydroxy Triazolam Glucuronide beta-glucuronidase (4OH_TRZ_GLC_GLCAASE)
   4-Hydroxy Triazolam Glucuronide + H2O => 4-Hydroxytriazolam + D-glucuronate  (cytosol)
   Genes: 1005469.3.2263_56.peg or 1005469.3.2264_56.peg

21. 4-Hydroxyvoriconazole Glucuronide beta-glucuronidase (4OH_VCZ_GLC_GLCAASE)
   4-Hydroxyvoriconazole Glucuronide + H2O => 4-Hydroxyvoriconazole + D-glucuronate + H+  (cytosol)
   Genes: 1005469.3.2263_56.peg or 1005469.3.2264_56.peg

22. 5-hydroxy-fluvastatin-glucuronide beta-glucuronidase (5OHFVSGLU_GLCAASE)
   5-hydroxy-fluvastatin-glucuronide + H2O => 5-hydroxy-fluvastatin + D-glucuronate  (cytosol)
   Genes: 1005469.3.2263_56.peg or 1005469.3.2264_56.peg

23. 5-Hydroxy-Sulfapyridine-O-Glucuronide beta-glucuronidase (5OH_SULFP_GLC_GLCAASE)
   5-Hydroxy-Sulfapyridine-O-Glucuronide + H2O => 5-Hydroxy-Sulfapyridine + D-glucuronate + H+  (cytosol)
   Genes: 1005469.3.2263_56.peg or 1005469.3.2264_56.peg

24. 6-beta-OH-gliclazide-glucuronide beta-glucuronidase (6BHGLZGLC_GLCAASE)
   6-beta-OH-gliclazide-glucuronide + H2O => 6-beta-OH-gliclazide + D-glucuronate  (cytosol)
   Genes: 1005469.3.2263_56.peg or 1005469.3.2264_56.peg

25. 6-hydroxy-fluvastatin-glucuronide beta-glucuronidase (6OHFVSGLU_GLCAASE)
   6-hydroxy-fluvastatin-glucuronide + H2O => 6-hydroxy-fluvastatin + D-glucuronate  (cytosol)
   Genes: 1005469.3.2263_56.peg or 1005469.3.2264_56.peg

26. 7-beta-OH-gliclazide beta-glucuronidase (7BHGLZ_GLCAASE)
   7-beta-OH-gliclazide-glucuronide + H2O => 7-beta-OH-gliclazide + D-glucuronate  (cytosol)
   Genes: 1005469.3.2263_56.peg or 1005469.3.2264_56.peg

27. 7-hydroxy-Efavirenz Glucuronide beta-glucuronidase (7OH_EFV_GLC_GLCAASE)
   7-hydroxy-Efavirenz Glucuronide + H2O => 7-hydroxy-Efavirenz + D-glucuronate + H+  (cytosol)
   Genes: 1005469.3.2263_56.peg or 1005469.3.2264_56.peg

28. 8 14-Dihydroxyefavirenz Glucuronide beta-glucuronidase (814DIOH_EFV_GLC_GLCAASE)
   8,14-Dihydroxyefavirenz Glucuronide + H2O => 8,14-Dihydroxyefavirenz + D-glucuronate + H+  (cytosol)
   Genes: 1005469.3.2263_56.peg or 1005469.3.2264_56.peg

29. 8-hydroxy-Efavirenz Glucuronide beta-glucuronidase (8OH_EFV_GLC_GLCAASE)
   8-hydroxy-Efavirenz Glucuronide + H2O => 8-hydroxy-Efavirenz + D-glucuronate + H+  (cytosol)
   Genes: 1005469.3.2263_56.peg or 1005469.3.2264_56.peg

30. 5-aminosalicylic acid acetylation (AC5ASAc)
   5-Aminosalicylic Acid (Mesalamine) + Acetyl-CoA => N-Acetyl-5-Aminosalicylic Acid + CoA  (cytosol)
   Genes: 1005469.3.2096_48.peg or 1005469.3.2097_48.peg

31. Acetaminophen glucuronide beta-glucuronidase (ACMPGLU_GLCAASE)
   Acetaminophen glucuronide + H2O => acetaminophen/ paracetamol + D-glucuronate  (cytosol)
   Genes: 1005469.3.2263_56.peg or 1005469.3.2264_56.peg

32. Acetaminophen Glucuronide beta-glucuronidase (ACMP_GLC_GLCAASE)
   Acetaminophen Glucuronide + H2O => acetaminophen/ paracetamol + D-glucuronate  (cytosol)
   Genes: 1005469.3.2263_56.peg or 1005469.3.2264_56.peg

33. Acetyl 4-Aminobenzoylglycine Glucuronide beta-glucuronidase (AC_AMN_B_GLY_GLC_GLCAASE)
   Acetyl 4-Aminobenzoylglycine Glucuronide + H2O => Acetyl 4-Aminobenzoylglycine + D-glucuronate  (cytosol)
   Genes: 1005469.3.2263_56.peg or 1005469.3.2264_56.peg

34. Glycerone Phosphate Phosphohydrolase (Fostamatinib), periplasmatic (ALKP_R788epp)
   O2 [periplasm] + R788 (Fostamatinib) [periplasm] => CO2 [periplasm] + H+ [cytosol] + phosphate [cytosol] + R406 [periplasm]

35. 4-Hydroxyalprazolam Glucuronide beta-glucuronidase (ALPZ_4OH_GLC_GLCAASE)
   4-Hydroxyalprazolam Glucuronide + H2O => 4-Hydroxyalprazolam + D-glucuronate  (cytosol)
   Genes: 1005469.3.2263_56.peg or 1005469.3.2264_56.peg

36. Alpha-Hydroxyalprazolam Glucuronide beta-glucuronidase (ALPZ_AOH_GLC_GLCAASE)
   Alpha-Hydroxyalprazolam Glucuronide + H2O => Alpha-Hydroxyalprazolam + D-glucuronate  (cytosol)
   Genes: 1005469.3.2263_56.peg or 1005469.3.2264_56.peg

37. Desmethylalfentanil Glucuronide (AM14 Glucuronide) beta-glucuronidase (AM14_GLC_GLCAASE)
   Desmethylalfentanil Glucuronide (AM14 Glucuronide) + H2O => Desmethylalfentanil (AM14) + D-glucuronate + H+  (cytosol)
   Genes: 1005469.3.2263_56.peg or 1005469.3.2264_56.peg

38. AM1c-glucuronide (cyclosporine) beta-glucuronidase (AM1CGLC_GLCAASE)
   AM1c-glucuronide (cyclosporine) + H2O => AM1c (cyclosporine) + D-glucuronate  (cytosol)
   Genes: 1005469.3.2263_56.peg or 1005469.3.2264_56.peg

39. N-(4-Hydroxyphenyl)Propanamide Glucuronide (AM5 Glucuronide) beta-glucuronidase (AM5_GLC_GLCAASE)
   N-(4-Hydroxyphenyl)Propanamide Glucuronide (AM5 Glucuronide) + H2O => N-(4-Hydroxyphenyl)Propanamide (AM5) + D-glucuronate + H+  (cytosol)
   Genes: 1005469.3.2263_56.peg or 1005469.3.2264_56.peg

40. Desmethylnoralfentanil Glucuronide (AM6 Glucuronide) beta-glucuronidase (AM6_GLC_GLCAASE)
   Desmethylnoralfentanil Glucuronide (AM6 Glucuronide) + H2O => Desmethylnoralfentanil (AM6) + D-glucuronate + H+  (cytosol)
   Genes: 1005469.3.2263_56.peg or 1005469.3.2264_56.peg

41. Carboxylamiodarone Glucuronide (M19) beta-glucuronidase (AMIO_C_GLC_GLCAASE)
   Carboxylamiodarone Glucuronide (M19) + H2O => Carboxylamiodarone (M12) + D-glucuronate + H+  (cytosol)
   Genes: 1005469.3.2263_56.peg or 1005469.3.2264_56.peg

42. Amiodarone Glucuronide (M16) beta-glucuronidase (AMIO_GLC_GLCAASE)
   Amiodarone Glucuronide (M16) + H2O => Amiodarone + D-glucuronate + H+  (cytosol)
   Genes: 1005469.3.2263_56.peg or 1005469.3.2264_56.peg

43. Amantadine M6 Glucuronide beta-glucuronidase (AMNTD_M6_GLC_GLCAASE)
   Amantadine M6 Glucuronide + H2O => Oxidation Product Of M3 M6 + D-glucuronate  (cytosol)
   Genes: 1005469.3.2263_56.peg or 1005469.3.2264_56.peg

44. 4-Aminobenzoylglycine Glucuronide beta-glucuronidase (AMN_B_GLY_GLC_GLCAASE)
   4-Aminobenzoylglycine Glucuronide + H2O => 4-Aminobenzoylglycine + D-glucuronate  (cytosol)
   Genes: 1005469.3.2263_56.peg or 1005469.3.2264_56.peg

45. atorvastatin-acyl-glucuronide / G2 beta-glucuronidase (ATVACYLGLUC_GLCAASE)
   atorvastatin-acyl-glucuronide / G2 => atorvastatin-lactone + D-glucuronate  (cytosol)
   Genes: 1005469.3.2263_56.peg or 1005469.3.2264_56.peg

46. atorvastatin-ether-glucuronide -G1 beta-glucuronidase (ATVETHGLUC_GLCAASE)
   atorvastatin-ether-glucuronide -G1 + 2 H2O => atorvastatin-acid + 2 D-glucuronate  (cytosol)
   Genes: 1005469.3.2263_56.peg or 1005469.3.2264_56.peg

47. atorvastatin-lactone-ether-glucuronide / G3 beta-glucuronidase (ATVLACGLUC_GLCAASE)
   atorvastatin-lactone-ether-glucuronide / G3 + H2O => atorvastatin-lactone + D-glucuronate  (cytosol)
   Genes: 1005469.3.2263_56.peg or 1005469.3.2264_56.peg

48. Bis-(P-Hydroxy-Phenyl)-Pyridyl-2-Methane Glucuronide beta-glucuronidase (BHPM_GLC_GLCAASE)
   Bis-(P-Hydroxy-Phenyl)-Pyridyl-2-Methane Glucuronide + H2O => (Bis-(P-Hydroxyphenyl)-Pyridyl-2-Methane + D-glucuronate + H+  (cytosol)
   Genes: 1005469.3.2263_56.peg or 1005469.3.2264_56.peg

49. BILR M10 beta-glucuronidase (BILR_M10_GLCAASE)
   BILR M10 + H2O => BILR 355 + D-glucuronate + H+  (cytosol)
   Genes: 1005469.3.2263_56.peg or 1005469.3.2264_56.peg

50. BILR M12 beta-glucuronidase (BILR_M12_GLCAASE)
   BILR M12 + H2O => BILR M7 + D-glucuronate + H+  (cytosol)
   Genes: 1005469.3.2263_56.peg or 1005469.3.2264_56.peg

51. BILR M15 beta-glucuronidase (BILR_M15_GLCAASE)
   BILR M15 + H2O => BILR M14 + D-glucuronate + H+  (cytosol)
   Genes: 1005469.3.2263_56.peg or 1005469.3.2264_56.peg

52. BILR M16 beta-glucuronidase (BILR_M16_GLCAASE)
   BILR M16 + H2O => BILR 355 + D-glucuronate + H+  (cytosol)
   Genes: 1005469.3.2263_56.peg or 1005469.3.2264_56.peg

53. Bosentan Glucuronide beta-glucuronidase (BSN_GLC_GLCAASE)
   Bosentan Glucuronide + H2O => Bosentan + D-glucuronate + H+  (cytosol)
   Genes: 1005469.3.2263_56.peg or 1005469.3.2264_56.peg

54. Benzoic Acid Glucuronide beta-glucuronidase (BZ_GLC_GLCAASE)
   Benzoic Acid Glucuronide + H2O => benzoate + D-glucuronate + H+  (cytosol)
   Genes: 1005469.3.2263_56.peg or 1005469.3.2264_56.peg

55. Chloramphenicol Microbiota nitroreduction, periplasmatic (CAP_NRepp)
   Chloramphenicol [periplasm] + H+ [cytosol] + NADPH [cytosol] <=> H2O [cytosol] + NADP+ [cytosol] + Nitrosochloramphenicol [periplasm]

56. S-carboxy ibuprofen beta-glucuronidase (CARIBUP_S_GLCAASE)
   S-carboxy ibuprofen glucuronide + H2O => S-carboxy ibuprofen + D-glucuronate + H+  (cytosol)
   Genes: 1005469.3.2263_56.peg or 1005469.3.2264_56.peg

57. Carbamazepine Glucuronide beta-glucuronidase (CBZ_GLC_GLCAASE)
   Carbamazepine Glucuronide + H2O => Carbamazepine + D-glucuronate  (cytosol)
   Genes: 1005469.3.2263_56.peg or 1005469.3.2264_56.peg

58. Cytochrome Cbb3 oxidase (Ubiquinol), periplasmatic (CCOuqpp)
   4 H+ [cytosol] + 0.5 O2 [cytosol] + Ubiquinol-8 [cytosol] => H2O [cytosol] + 4 H+ [periplasm] + Ubiquinone-8 [cytosol]

59. CD6168 Glucuronide beta-glucuronidase (CD6168_GLC_GLCAASE)
   CD6168 Glucuronide + H2O => CD6168 + D-glucuronate + 2 H+  (cytosol)
   Genes: 1005469.3.2263_56.peg or 1005469.3.2264_56.peg

60. Chloramphenicol 3-Glucuronide beta-glucuronidase (CHLPHNCL_GLC_GLCAASE)
   Chloramphenicol 3-Glucuronide + H2O => Chloramphenicol + D-glucuronate  (cytosol)
   Genes: 1005469.3.2263_56.peg or 1005469.3.2264_56.peg

61. Carboxycelecoxib Glucuronide beta-glucuronidase (CLCXB_C_GLC_GLCAASE)
   Carboxycelecoxib Glucuronide + H2O => Carboxycelecoxib + D-glucuronate + H+  (cytosol)
   Genes: 1005469.3.2263_56.peg or 1005469.3.2264_56.peg

62. Celecoxib Glucuronide beta-glucuronidase (CLCXB_GLC_GLCAASE)
   Celecoxib Glucuronide + H2O => Celecoxib + D-glucuronate  (cytosol)
   Genes: 1005469.3.2263_56.peg or 1005469.3.2264_56.peg

63. Clopidogrel Acyl-Beta-D-Glucuronide beta-glucuronidase (CLOBI_GLC_GLCAASE)
   Clopidogrel Acyl-Beta-D-Glucuronide + H2O => Clopidogrel Carboxylic Acid + D-glucuronate  (cytosol)
   Genes: 1005469.3.2263_56.peg or 1005469.3.2264_56.peg

64. cerivastatin-M1-glucuronide beta-glucuronidase (CVM1GLUC_GLCAASE)
   cerivastatin-M1-glucuronide + H2O => cerivastatin-M1 + D-glucuronate  (cytosol)
   Genes: 1005469.3.2263_56.peg or 1005469.3.2264_56.peg

65. cerivastatin-M23-glucuronide beta-glucuronidase (CVM23GLUC_GLCAASE)
   cerivastatin-M23-glucuronide + H2O => cerivastatin-M23 + D-glucuronate  (cytosol)
   Genes: 1005469.3.2263_56.peg or 1005469.3.2264_56.peg

66. Clonazepam Microbiota nitroreduction, periplasmatic (CZP_NRepp)
   Clonazepam [periplasm] + 3 H+ [cytosol] + 3 NADPH [cytosol] <=> 7-Aminoclonazepam [periplasm] + 2 H2O [cytosol] + 3 NADP+ [cytosol]

67. Deaminated Amiodarone Glucuronide (M14) beta-glucuronidase (DAA_GLC_GLCAASE)
   Deaminated Amiodarone Glucuronide (M14) + H2O => Deaminated Amiodarone (M5) + D-glucuronate  (cytosol)
   Genes: 1005469.3.2263_56.peg or 1005469.3.2264_56.peg

68. Diclofenac Acyl Glucuronide beta-glucuronidase (DCF_GLC_GLCAASE)
   Diclofenac Acyl Glucuronide + H2O => Diclofenac + D-glucuronate + H+  (cytosol)
   Genes: 1005469.3.2263_56.peg or 1005469.3.2264_56.peg

69. Di-N-Desethylamiodarone Glucuronide Conjugate (DDEA_Glc) beta-glucuronidase (DDEA_GLC_GLCAASE)
   Di-N-Desethylamiodarone Glucuronide Conjugate (DDEA_Glc) + H2O => Di-N-Desethylamiodarone (DDEA) + D-glucuronate  (cytosol)
   Genes: 1005469.3.2263_56.peg or 1005469.3.2264_56.peg

70. Desmethylastemozole Glucuronide beta-glucuronidase (DES_ASTZL_GLC_GLCAASE)
   Desmethylastemozole Glucuronide + H2O => Desmethylastemizole + D-glucuronate  (cytosol)
   Genes: 1005469.3.2263_56.peg or 1005469.3.2264_56.peg

71. Digoxin 16-Glucuronide beta-glucuronidase (DIGOXIN_GLC_GLCAASE)
   Digoxin 16-Glucuronide + H2O => Digoxin + D-glucuronate + H+  (cytosol)
   Genes: 1005469.3.2263_56.peg or 1005469.3.2264_56.peg

72. Deleobuvir Glucuronide beta-glucuronidase (DLB_GLC_GLCAASE)
   Deleobuvir Glucuronide + H2O => Deleobuvir + D-glucuronate + 2 H+  (cytosol)
   Genes: 1005469.3.2263_56.peg or 1005469.3.2264_56.peg

73. Donepezil Metabolite M11 beta-glucuronidase (DNPZ_M11_GLCAASE)
   Donepezil Metabolite M11 + H2O => 6-O-Desmethyldonepezil + D-glucuronate  (cytosol)
   Genes: 1005469.3.2263_56.peg or 1005469.3.2264_56.peg

74. Donepezil Metabolite M12 beta-glucuronidase (DNPZ_M12_GLCAASE)
   Donepezil Metabolite M12 + H2O => 5-O-Desmethyl Donepezil + D-glucuronate  (cytosol)
   Genes: 1005469.3.2263_56.peg or 1005469.3.2264_56.peg

75. Donepezil Metabolite M13 beta-glucuronidase (DNPZ_M13_GLCAASE)
   Donepezil Metabolite M13 + H2O => Donepezil Metabolite M9 + D-glucuronate  (cytosol)
   Genes: 1005469.3.2263_56.peg or 1005469.3.2264_56.peg

76. Donepezil Metabolite M14 beta-glucuronidase (DNPZ_M14_GLCAASE)
   Donepezil Metabolite M14 + H2O => Donepezil Metabolite M9 + D-glucuronate  (cytosol)
   Genes: 1005469.3.2263_56.peg or 1005469.3.2264_56.peg

77. Etravarine Dihydroxylated Glucuronide beta-glucuronidase (DOH_ETR_GLC_GLCAASE)
   Etravarine Dihydroxylated Glucuronide + H2O => Etravarine Dihydroxylated (M4, M5, M6) + D-glucuronate + H+  (cytosol)
   Genes: 1005469.3.2263_56.peg or 1005469.3.2264_56.peg

78. Dihydroxyvoriconazole Glucuronide beta-glucuronidase (DOH_VCZ_GLC_GLCAASE)
   Dihydroxyvoriconazole Glucuronide + H2O => Dihydroxyvoriconazole + D-glucuronate + H+  (cytosol)
   Genes: 1005469.3.2263_56.peg or 1005469.3.2264_56.peg

79. Dextrorphan O-Glucuronide beta-glucuronidase (DXO_GLC_GLCAASE)
   Dextrorphan O-Glucuronide + H2O => Dextrorphan + D-glucuronate + H+  (cytosol)
   Genes: 1005469.3.2263_56.peg or 1005469.3.2264_56.peg

80. Efavirenz Glucuronide beta-glucuronidase (EFV_GLC_GLCAASE)
   Efavirenz Glucuronide + H2O => Efavirenz + D-glucuronate + H+  (cytosol)
   Genes: 1005469.3.2263_56.peg or 1005469.3.2264_56.peg

81. Eltrombopag Glucuronide (M2) beta-glucuronidase (ELTR_GLC_GLCAASE)
   Eltrombopag Glucuronide (M2) + H2O => Eltrombopag + D-glucuronate + H+  (cytosol)
   Genes: 1005469.3.2263_56.peg or 1005469.3.2264_56.peg

82. Eltrombopag M4 (Glucuronide Conjugate) beta-glucuronidase (ELTR_M4_GLCAASE)
   Eltrombopag M4 (Glucuronide Conjugate) + H2O => D-glucuronate + H+ + Sb_Y (Intermediate Of M4)  (cytosol)
   Genes: 1005469.3.2263_56.peg or 1005469.3.2264_56.peg

83. Estradiol-17-glucuronide beta-glucuronidase (ESTRADIOLGLC_GLCAASE)
   17beta-estradiol 3-glucosiduronic acid + H2O => Estradiol c + D-glucuronate + H+  (cytosol)
   Genes: 1005469.3.2263_56.peg or 1005469.3.2264_56.peg

84. Estriol-16-glucuronide beta-glucuronidase (ESTRIOLGLC_GLCAASE)
   16-Glucuronide-estriol + H2O => Estriol c + D-glucuronate + H+  (cytosol)
   Genes: 1005469.3.2263_56.peg or 1005469.3.2264_56.peg

85. Estrone-3-glucuronide beta-glucuronidase (ESTRONEGLC_GLCAASE)
   estrone 3-glucosiduronic acid + H2O => Estrone cytosol + D-glucuronate + H+  (cytosol)
   Genes: 1005469.3.2263_56.peg or 1005469.3.2264_56.peg

86. Ezetimibe Glucuronide beta-glucuronidase (EZTMB_GLC_GLCAASE)
   Ezetimibe Glucuronide + H2O => Ezetimibe + D-glucuronate  (cytosol)
   Genes: 1005469.3.2263_56.peg or 1005469.3.2264_56.peg

87. Cytosine Deaminase (5-Fluorocytosine) (FCSND)
   5-Fluorocytosine + H2O + H+ => 5-Fluorouracil + Ammonium  (cytosol)
   Genes: 1005469.3.637.peg

88. Cytosine Deaminase (5-Fluorocytosine), periplasmatic (FCSNDepp)
   5-Fluorocytosine + H2O + H+ => 5-Fluorouracil + Ammonium  (periplasm)

89. fluvstatin-glucuronide beta-glucuronidase (FVSGLUC_GLCAASE)
   fluvstatin-glucuronide + H2O => fluvastatin + D-glucuronate  (cytosol)
   Genes: 1005469.3.2263_56.peg or 1005469.3.2264_56.peg

90. des-isopropyl-dihydro-fluvastatin-tetranor-glucuronide beta-glucuronidase (FVSTETGLU_GLCAASE)
   des-isopropyl-dihydro-fluvastatin-tetranor-glucuronide + H2O => des-isopropyl-dihydro-fluvastatin-tetranor + D-glucuronate  (cytosol)
   Genes: 1005469.3.2263_56.peg or 1005469.3.2264_56.peg

91. Galantamine Glucuronide beta-glucuronidase (GLTMN_GLC_GLCAASE)
   Galantamine Glucuronide + H2O => D-glucuronate + Galantamine  (cytosol)
   Genes: 1005469.3.2263_56.peg or 1005469.3.2264_56.peg

92. Gemfibrozil 1-O-Beta-Glucuronide beta-glucuronidase (GMFL_GLC_GLCAASE)
   Gemfibrozil 1-O-Beta-Glucuronide + H2O => D-glucuronate + Gemfibrozil + H+  (cytosol)
   Genes: 1005469.3.2263_56.peg or 1005469.3.2264_56.peg

93. M3 Glucuronide beta-glucuronidase (GMFL_MIII_GLC_GLCAASE)
   M3 Glucuronide + H2O => D-glucuronate + Gemfibrozil M3 (Benzoic Acid Metabolite) + H+  (cytosol)
   Genes: 1005469.3.2263_56.peg or 1005469.3.2264_56.peg